GCA_000026225.1 (dienerlab/2026_strain_course): genome-scale metabolic model of an organism or community that the file does not name (continued)
- vanillin and vanillate degradation II: 4, 7
- benzoyl-CoA degradation III (anaerobic): 4, 10
- two-component alkanesulfonate monooxygenase: 4, 4
- lipid A-core biosynthesis (E. coli K-12): 4, 3
- formate to nitrite electron transfer: 4, 2
- enterobacterial common antigen biosynthesis: 4, 3
- heptadecane biosynthesis: 4, 1
- alkane biosynthesis I: 4, 1
- pyruvate fermentation to acetoin III: 3, 5
- fructan biosynthesis: 3, 2
- tetrapyrrole biosynthesis II (from glycine): 3, 3
- oleandomycin activation/inactivation: 3, 10
- ATP biosynthesis: 3, 7
- arsenate detoxification I: 3, 18
- ethylene biosynthesis III (microbes): 3, 7
- polyphosphate metabolism: 3, 5
- aminopropylcadaverine biosynthesis: 3, 6
- lactate biosynthesis (archaea): 3, 7
- L-rhamnose degradation II: 3, 8
- reductive monocarboxylic acid cycle: 3, 4
- acetate and ATP formation from acetyl-CoA I: 3, 8
- tetracenomycin C biosynthesis: 3, 6
- curacin A biosynthesis: 3, 6
- PWY-8328: 3, 2
- acetate conversion to acetyl-CoA: 3, 2
- L-alanine degradation II (to D-lactate): 3, 4
- L-glutamine biosynthesis I: 3, 1
- L-glutamate degradation IX (via 4-aminobutanoate): 3, 4
- D-galactarate degradation II: 3, 10
- S-methyl-5-thio-alpha-D-ribose 1-phosphate degradation I: 3, 1
- mycolyl-arabinogalactan-peptidoglycan complex biosynthesis: 3, 1
- UDP-alpha-D-galactose biosynthesis: 3, 1
- glycine degradation (Stickland reaction): 3, 9
- citrate degradation: 3, 3
- L-threonine degradation II: 3, 6
- glycolate and glyoxylate degradation II: 3, 1
- ectoine biosynthesis: 3, 7
- norspermidine biosynthesis: 3, 7
- dipicolinate biosynthesis: 3, 6
- assimilatory sulfate reduction II: 3, 3
- 5,6-dimethylbenzimidazole biosynthesis I (aerobic): 3, 4
- thiamine diphosphate biosynthesis II (Bacillus): 3, 2
- thiamine diphosphate biosynthesis I (E. coli): 3, 2
- ascorbate glutathione cycle: 3, 2
- L-homocysteine biosynthesis: 3, 3
- S-methyl-5-thio-alpha-D-ribose 1-phosphate degradation II: 3, 3
- S-methyl-5-thio-alpha-D-ribose 1-phosphate degradation III: 3, 3
- beta-alanine degradation II: 3, 4
- 4-aminobutanoate degradation I: 3, 7
- 4-aminobutanoate degradation II: 3, 7
- D-sorbitol degradation I: 3, 1
- sucrose degradation VII (sucrose 3-dehydrogenase): 3, 1
- sucrose degradation I (sucrose phosphotransferase): 3, 1
- CMP-legionaminate biosynthesis I: 3, 2
- beta-(1,4)-mannan degradation: 3, 5
- beta-1,4-D-mannosyl-N-acetyl-D-glucosamine degradation: 3, 5
- PWY3O-1743: 3, 4
- urea degradation I: 3, 1
- L-cysteine degradation III: 3, 4
- putrescine degradation V: 3, 7
- 2,4-dinitrotoluene degradation: 3, 6
- pyruvate fermentation to propanoate II (acrylate pathway): 3, 6
- reductive acetyl coenzyme A pathway I (homoacetogenic bacteria): 3, 1
- formate assimilation into 5,10-methylenetetrahydrofolate: 3, 1
- ribose phosphorylation: 3, 2
- pseudouridine degradation: 3, 3
- D-galactonate degradation: 3, 4
- D-glucosaminate degradation: 3, 3
- L-leucine degradation IV (Stickland reaction): 3, 3
- L-valine degradation III (oxidative Stickland reaction): 3, 3
- PWY-8184: 3, 3
- L-leucine degradation V (oxidative Stickland reaction): 3, 3
- mono-trans, poly-cis decaprenyl phosphate biosynthesis: 3, 2
- L-citrulline degradation: 3, 5
- aminopropanol phosphate biosynthesis II: 3, 6
- L-threonine biosynthesis: 3, 2
- 2,3-dihydroxybenzoate biosynthesis: 3, 4
- ribitol degradation: 3, 2
- CMP-8-amino-3,8-dideoxy-D-manno-octulosonate biosynthesis: 3, 4
- trehalose biosynthesis IV: 3, 1
- methylglyoxal degradation I: 3, 4
- N-acetylneuraminate and N-acetylmannosamine degradation II: 3, 1
- shikimate degradation I: 3, 1
- L-carnitine degradation I: 3, 5
- PYR-TO-BUT-NADPH: 3, 4
- L-lysine degradation IV: 3, 10
- thiamine diphosphate biosynthesis III (Staphylococcus): 3, 11
- dTDP-N-acetylviosamine biosynthesis: 3, 2
- glycine betaine biosynthesis II (Gram-positive bacteria): 3, 7
- gamma-hexachlorocyclohexane degradation: 3, 6
- resorcinol degradation: 3, 6
- 2,4,6-trichlorophenol degradation: 3, 6
- 4-aminophenol degradation: 3, 6
- gamma-resorcylate degradation II: 3, 6
- gamma-resorcylate degradation I: 3, 6
- L-lysine degradation VI: 3, 1
- biotin biosynthesis from 8-amino-7-oxononanoate I: 3, 4
- cob(II)yrinate a,c-diamide biosynthesis II (late cobalt incorporation): 3, 1
- 3,8-divinyl-chlorophyllide a biosynthesis II (anaerobic): 3, 2
- heme b biosynthesis IV (Gram-positive bacteria): 3, 2
- L-sorbose degradation: 3, 4
- L-selenocysteine biosynthesis I (bacteria): 3, 3
- 4-nitrotoluene degradation II: 3, 7
- 4-amino-2-methyl-5-diphosphomethylpyrimidine biosynthesis: 3, 2
- proline to cytochrome bo oxidase electron transfer: 3, 9
- phosphinothricin tripeptide biosynthesis: 3, 1
- phosalacine biosynthesis: 3, 1
- toluene degradation II (aerobic) (via 4-methylcatechol): 3, 2
- parathion degradation: 3, 1
- methyl parathion degradation: 3, 1
- paraoxon degradation: 3, 1
- chlorpyrifos degradation: 3, 1
- nonaprenyl diphosphate biosynthesis I: 3, 1
- plastoquinol-9 biosynthesis II: 3, 2
- menaquinol-8 biosynthesis: 3, 1
- menaquinol-9 biosynthesis: 3, 1
- menaquinol-6 biosynthesis: 3, 1
- menaquinol-4 biosynthesis I: 3, 1
- protein S-nitrosylation and denitrosylation: 3, 1
- thioredoxin pathway: 3, 2
- mupirocin biosynthesis: 3, 5
- lipid A-core biosynthesis (Salmonella): 3, 5
- glutathione-glutaredoxin redox reactions: 3, 0
- citrate lyase activation: 3, 6
- lipoate salvage II: 3, 1
- lipoate biosynthesis and incorporation II: 3, 1
- lipoate salvage I: 3, 1
- tRNA-uridine 2-thiolation and selenation (bacteria): 3, 4
- molybdopterin biosynthesis: 3, 4
- PPI-HYD: 2, 2
- NA-F0F1ATPSYN: 2, 7
- PI-ABC-TRANS: 2, 17
- molybdenum cofactor biosynthesis: 2, 8
- glutathione-peroxide redox reactions: 2, 1
- L-glutamine degradation II: 2, 4
- cyanate degradation: 2, 4
- CO2 fixation into oxaloacetate (anaplerotic): 2, 5
- NAD biosynthesis III (from nicotinamide): 2, 2
- guadinomine B biosynthesis: 2, 4
- flavin biosynthesis IV (mammalian): 2, 1
- L-methionine degradation I (to L-homocysteine): 2, 1
- S-adenosyl-L-methionine biosynthesis: 2, 1
- spermine biosynthesis: 2, 2
- spermidine biosynthesis III: 2, 6
- adenosine nucleotides degradation III: 2, 2
- L-lactaldehyde degradation (aerobic): 2, 6
- L-malate degradation II: 2, 5
- L-serine degradation: 2, 2
- D-serine degradation: 2, 1
- 2-aminoethylphosphonate degradation I: 2, 2
- triethylamine degradation: 2, 2
- sulfoacetaldehyde degradation IV: 2, 2
- acetate and ATP formation from acetyl-CoA II: 2, 1
- sulfoacetaldehyde degradation I: 2, 5
- sulfolactate degradation II: 2, 5
- L-glutamate biosynthesis II: 2, 4
- L-glutamate degradation X: 2, 4
- 5-oxo-L-proline metabolism: 2, 3
- PWY-8189: 2, 2
- L-glutamate degradation VI (to pyruvate): 2, 3
- L-arabinose degradation III: 2, 8
- D-galacturonate degradation II: 2, 7
- D-glucuronate degradation II: 2, 7
- teichuronic acid biosynthesis (B. subtilis 168): 2, 2
- oxalate degradation III: 2, 3
- crotonyl-CoA/ethylmalonyl-CoA/hydroxybutyryl-CoA cycle (engineered): 2, 2
- spermidine biosynthesis II: 2, 5
- PWY-6559-2: 2, 5
- grixazone biosynthesis: 2, 5
- L-methionine biosynthesis IV: 2, 5
- cremeomycin biosynthesis: 2, 5
- L-asparagine biosynthesis I: 2, 2
- glutathione biosynthesis: 2, 3
- ophthalmate biosynthesis: 2, 3
- arginomycin biosynthesis: 2, 1
- blasticidin S biosynthesis: 2, 1
- dissimilatory sulfate reduction I (to hydrogen sufide)): 2, 2
- sulfite oxidation III: 2, 2
- selenate reduction: 2, 2
- putrescine biosynthesis I: 2, 6
- L-arginine degradation III (arginine decarboxylase/agmatinase pathway): 2, 6
- creatinine degradation II: 2, 2
- thiamine salvage I: 2, 2
- L-tryptophan degradation II (via pyruvate): 2, 1
- pyruvate fermentation to lactate: 2, 1
- vancomycin resistance I: 2, 1
- glycine biosynthesis IV: 2, 1
- mannitol degradation I: 2, 4
- 2-nitrobenzoate degradation II: 2, 1
- anthranilate degradation I (aerobic): 2, 1
- 3-oxoadipate degradation: 2, 8
- PWY3: 2, 2
- PWY-8120: 2, 2
- glycine biosynthesis I: 2, 2
- anthranilate degradation III (anaerobic): 2, 1
- anthranilate degradation II (aerobic): 2, 1
- 2-heptyl-3-hydroxy-4(1H)-quinolone biosynthesis: 2, 1
- aurachin RE biosynthesis: 2, 1
- aurachin A, B, C and D biosynthesis: 2, 1
- phosphatidylcholine resynthesis via glycerophosphocholine: 2, 2
- PRPP biosynthesis: 2, 1
- RIB5PISOM-RXN-PWY: 2, 2
- GAPDHSYNEC-RXN-PWY: 2, 3
- L-glucose degradation: 2, 2
- galactitol degradation: 2, 4
- guanine and guanosine salvage III: 2, 1
- 4-methylphenol degradation to protocatechuate: 2, 7
- polybrominated dihydroxylated diphenyl ethers biosynthesis: 2, 2
- spongiadioxin C biosynthesis: 2, 2
- mevalonate degradation: 2, 0
- S-methyl-5'-thioadenosine degradation II: 2, 1
- 5'-deoxyadenosine degradation I: 2, 1
- alginate degradation: 2, 2
- D-arabitol degradation: 2, 6
- tetrahydrofolate salvage from 5,10-methenyltetrahydrofolate: 2, 2
- trans, trans-farnesyl diphosphate biosynthesis: 2, 1
- L-tyrosine biosynthesis II: 2, 7
- L-tyrosine biosynthesis III: 2, 7
- 4-aminobenzoate biosynthesis: 2, 5
- indole-3-acetate degradation II: 2, 0
- 3-dehydroquinate biosynthesis I: 2, 4
- L-lysine biosynthesis V: 2, 4
- L-arginine degradation XI: 2, 1
- fructose degradation: 2, 3
- coumarins biosynthesis (engineered): 2, 2
- fucose degradation: 2, 2
- dTDP-D-forosamine biosynthesis: 2, 2
- dTDP-3-acetamido-alpha-D-fucose biosynthesis: 2, 2
- dTDP-D-olivose, dTDP-D-oliose and dTDP-D-mycarose biosynthesis: 2, 2
- dTDP-L-olivose biosynthesis: 2, 2
- dTDP-L-mycarose biosynthesis: 2, 2
- dTDP-L-megosamine biosynthesis: 2, 2
- dTDP-4-O-demethyl-beta-L-noviose biosynthesis: 2, 2
- dTDP-D-beta-fucofuranose biosynthesis: 2, 2
- dTDP-3-acetamido-3,6-dideoxy-alpha-D-glucose biosynthesis: 2, 2
- dTDP-6-deoxy-alpha-D-allose biosynthesis: 2, 2
- dTDP-alpha-D-mycaminose biosynthesis: 2, 2
- dTDP-beta-L-4-epi-vancosamine biosynthesis: 2, 2
- dTDP-beta-L-digitoxose biosynthesis: 2, 2
- dTDP-D-ravidosamine and dTDP-4-acetyl-D-ravidosamine biosynthesis: 2, 2
- dTDP-L-daunosamine biosynthesis: 2, 2
- dTDP-sibirosamine biosynthesis: 2, 2
- glycine betaine biosynthesis I (Gram-negative bacteria): 2, 6
- choline degradation I: 2, 6
- biotin biosynthesis from 8-amino-7-oxononanoate II: 2, 3
- biotin biosynthesis from 8-amino-7-oxononanoate III: 2, 3
- 8-amino-7-oxononanoate biosynthesis III: 2, 3
- indolmycin biosynthesis: 2, 5
- CDP-4-dehydro-3,6-dideoxy-D-glucose biosynthesis: 2, 1
- hydroxymethylpyrimidine salvage: 2, 2
- D-allose degradation: 2, 3
- cyclohexanol degradation: 2, 6
- 2-amino-3-carboxymuconate semialdehyde degradation to 2-hydroxypentadienoate: 2, 5
- 2-aminophenol degradation: 2, 5
- Kdo transfer to lipid IVA I: 2, 1
- Kdo transfer to lipid IVA (P. putida): 2, 1
- Kdo transfer to lipid IVA (P. gingivalis): 2, 1
- Kdo transfer to lipid IVA (generic): 2, 1
- Kdo transfer to lipid IVA (Brucella): 2, 1
- Kdo transfer to lipid IVA (H. pylori): 2, 1
- (5R)-carbapenem carboxylate biosynthesis: 2, 4
- 4-toluenesulfonate degradation I: 2, 3
- 2-chloroacrylate degradation I: 2, 0
- formaldehyde oxidation V (bacillithiol-dependent): 2, 1
- formaldehyde oxidation III (mycothiol-dependent): 2, 1
- conversion of succinate to propanoate: 2, 6
- D-sorbitol degradation II: 2, 4
- mycothiol oxidation: 2, 1
- uracil degradation III: 2, 1
- candicidin biosynthesis: 2, 2
- nitrate reduction IV (dissimilatory): 2, 2
- acyl carrier protein metabolism: 2, 3
- FD-NADH-OXIDO: 2, 1
- NADH to cytochrome bo oxidase electron transfer II: 2, 17
- NADH to cytochrome bd oxidase electron transfer II: 2, 16
- nitrate reduction VIIIb (dissimilatory): 2, 15
- (Kdo)2-lipid A biosynthesis I: 2, 4
- demethylmenaquinol-9 biosynthesis: 2, 1
- demethylmenaquinol-8 biosynthesis I: 2, 1
- demethylmenaquinol-6 biosynthesis I: 2, 1
- demethylmenaquinol-4 biosynthesis: 2, 1
- 2-O-alpha-mannosyl-D-glycerate degradation: 2, 2
- glycolate and glyoxylate degradation III: 2, 0
- malonate degradation I (biotin-independent): 2, 1
- pyruvate to cytochrome bo oxidase electron transfer: 2, 9
- pyruvate to cytochrome bd oxidase electron transfer: 2, 8
- malonate degradation II (biotin-dependent): 2, 2
- NADH repair (prokaryotes): 2, 1
- NADPH repair (prokaryotes): 2, 1
- [2Fe-2S] iron-sulfur cluster biosynthesis: 2, 3
- bis(guanylyl molybdopterin) cofactor sulfurylation: 2, 3
- cytidylyl molybdenum cofactor sulfurylation: 2, 3
- L-alanine biosynthesis III: 2, 3
- BACTERIOFERRITIN-PWY: 1, 3
- dipyrromethane cofactor biosynthesis: 1, 1
- arsenate detoxification III (mycothiol): 1, 7
- arsenate detoxification II: 1, 7
- roxarsone degradation I: 1, 7
- PWY-8421: 1, 7
- PWY-8422: 1, 7
- PWY-8423: 1, 7
- PWY2B4Q-9: 1, 7
- H2CO3-ANHYDRASE: 1, 4
- adenine and adenosine salvage VI: 1, 0
- methylglyoxal degradation VII: 1, 6
- L-glutamate degradation I: 1, 1
- ethene biosynthesis IV (engineered): 1, 1
- L-glutamate biosynthesis III: 1, 4
- L-alanine biosynthesis II: 1, 2
- trans-4-hydroxy-L-proline degradation II: 1, 7
- L-lyxonate degradation: 1, 7
- D-xylose degradation V: 1, 7
- oxalate degradation IV: 1, 5
- UDP-alpha-D-glucuronate biosynthesis (from UDP-glucose): 1, 1
- phosphonoacetate degradation: 1, 1
- glycine biosynthesis III: 1, 6
- CMP-N-acetylneuraminate biosynthesis II (bacteria): 1, 1
- UDP-N-acetyl-D-galactosamine biosynthesis I: 1, 1
- UDP-2,3-diacetamido-2,3-dideoxy-alpha-D-mannuronate biosynthesis: 1, 1
- UDP-N-acetyl-alpha-D-galactosaminuronate biosynthesis: 1, 1
- desferrioxamine E biosynthesis: 1, 4
- desferrioxamine B biosynthesis: 1, 4
- bisucaberin biosynthesis: 1, 4
- PWY0-1601: 1, 4
- L-asparagine biosynthesis II: 1, 2
- PWY-8402: 1, 2
- beta-alanine biosynthesis III: 1, 3
- PWY-8419: 1, 4
- formate oxidation to CO2: 1, 2
- oxalate degradation VI: 1, 2
- roseoflavin biosynthesis: 1, 1
- PWY4: 1, 1
- L-arginine degradation IV (arginine decarboxylase/agmatine deiminase pathway): 1, 5
- putrescine biosynthesis II: 1, 5
- arginine dependent acid resistance: 1, 5
- D-cycloserine biosynthesis: 1, 1
- formaldehyde oxidation IV (thiol-independent): 1, 5
- creatinine degradation I: 1, 1
- putrescine biosynthesis III: 1, 4
- INDOLE-SALVAGE-PWY: 1, 1
- L-homophenylalanine biosynthesis: 1, 3
- PWY-8274: 1, 1
- N-methylpyrrolidone degradation: 1, 6
- nicotine degradation II (pyrrolidine pathway): 1, 6
- jadomycin biosynthesis: 1, 4
- nitrate reduction V (assimilatory): 1, 1
- thiosulfate oxidation I (to tetrathionate): 1, 2
- GDP-D-rhamnose biosynthesis: 1, 2
- GDP-6-deoxy-D-talose biosynthesis: 1, 2
- GDP-D-perosamine biosynthesis: 1, 2
- GDP-L-colitose biosynthesis: 1, 2
- GDP-mycosamine biosynthesis: 1, 2
- PWY-8225: 1, 2
- GDP-N-formyl-alpha-D-perosamine biosynthesis: 1, 2
- ergothioneine biosynthesis I (bacteria): 1, 2
- pyrimidine nucleobases salvage I: 1, 1
- type IV lipoteichoic acid biosynthesis (S. pneumoniae): 1, 2
- cell-surface glycoconjugate-linked phosphocholine biosynthesis: 1, 2
- prenylated FMNH2 biosynthesis: 1, 2
- phosphatidylcholine biosynthesis I: 1, 2
- glycerol degradation V: 1, 3
- glycerol degradation II: 1, 3
- cytidine-5'-diphosphate-glycerol biosynthesis: 1, 13
- D-tagatose degradation: 1, 2
- AC-BUT-COATRANS: 1, 5
- aldoxime degradation: 1, 1
- 4-chlorobenzoate degradation: 1, 1
- bisphenol A degradation: 1, 1
- 4-hydroxybenzoate biosynthesis II (bacteria): 1, 1
- phenolphthiocerol biosynthesis: 1, 1
- p-HBAD biosynthesis: 1, 1
- polybrominated phenols biosynthesis: 1, 1
- CMP-2-keto-3-deoxy-D-glycero-D-galacto-nononate biosynthesis: 1, 1
- UDP-beta-L-arabinose biosynthesis I (from UDP-alpha-D-xylose): 1, 1
- acinetobactin biosynthesis: 1, 1
- anguibactin biosynthesis: 1, 1
- vanchrobactin biosynthesis: 1, 1
- myxochelin A and B biosynthesis: 1, 1
- D-arabinose degradation II: 1, 1
- succinoglycan biosynthesis: 1, 0
- Salmonella enterica serotype O:4 O antigen biosynthesis (group B1): 1, 0
- Salmonella enterica serotype O:8 O antigen biosynthesis: 1, 0
- Salmonella enterica serotype O:9 O antigen biosynthesis: 1, 0
- Salmonella enterica serotype O:3,10 O antigen biosynthesis: 1, 0
- Salmonella enterica serotype O:9,46 O antigen biosynthesis: 1, 0
- Salmonella enterica serotype O:2 O antigen biosynthesis: 1, 0
- Salmonella enterica serotype O:9,46,27 O antigen biosynthesis: 1, 0
- Porphyromonas gingivalis O-LPS antigen biosynthesis: 1, 0
- xylitol degradation: 1, 2
- geranyl diphosphate biosynthesis: 1, 1
- taurine degradation III: 1, 1
- vitamin B6 degradation: 1, 1
- bacilysin biosynthesis: 1, 4
- chloramphenicol biosynthesis: 1, 3
- salicylate biosynthesis I: 1, 2
- 3-dimethylallyl-4-hydroxybenzoate biosynthesis: 1, 4
- D-gluconate degradation: 1, 1
- L-idonate degradation: 1, 1
- shikimate degradation II: 1, 1
- thiosulfate disproportionation IV (rhodanese): 1, 4
- L-arginine degradation X (arginine monooxygenase pathway): 1, 1
- geranylgeranyl diphosphate biosynthesis: 1, 1
- ferulate degradation: 1, 1
- trans-cinnamoyl-CoA biosynthesis: 1, 1
- gentisate degradation II: 1, 2
- L-arabinose degradation V: 1, 1
- phenylethylamine degradation II: 1, 6
- styrene degradation: 1, 6
- phenylethanol degradation: 1, 6
- phenylacetate degradation II (anaerobic): 1, 1
- catechol degradation to 2-hydroxypentadienoate II: 1, 6
- protocatechuate degradation III (para-cleavage pathway): 1, 6
- 4-amino-3-hydroxybenzoate degradation: 1, 6
- 2,3-dihydroxybenzoate degradation: 1, 6
- phenylmercury acetate degradation: 1, 2
- L-ascorbate biosynthesis III: 1, 1
- 2-keto-L-gulonate biosynthesis: 1, 1
- D-galactose degradation II: 1, 0
- naphthalene degradation (aerobic): 1, 5
- carbaryl degradation: 1, 5
- nicotinate degradation III: 1, 1
- gallate biosynthesis: 1, 1
- 8-amino-7-oxononanoate biosynthesis II: 1, 2
- chondroitin sulfate degradation I (bacterial): 1, 1
- gallate degradation II: 1, 0
- Kdo transfer to lipid IVA II: 1, 1
- Kdo transfer to lipid IVA (Vibrio cholerae serogroup O1 El Tor): 1, 1
- lactose degradation II: 1, 5
- isopenicillin N biosynthesis: 1, 1
- nylon-6 oligomer degradation: 1, 6
- p-cumate degradation to 2-hydroxypentadienoate: 1, 1
- fluoroacetate degradation: 1, 0
- butachlor degradation: 1, 0
- taurine degradation IV: 1, 1
- 4-aminobenzoate biosynthesis II: 1, 2
- benzoyl-CoA degradation II (anaerobic): 1, 5
- toluene degradation to benzoyl-CoA (anaerobic): 1, 3
- trimethylamine degradation: 1, 1
- PWY-8292: 1, 1
- GDP-D-glycero-alpha-D-manno-heptose biosynthesis: 1, 2
- dibenzothiophene desulfurization: 1, 3
- mannosylglycerate biosynthesis I: 1, 1
- methylthiopropanoate degradation I (cleavage): 1, 1
- pyoverdine I biosynthesis: 1, 2
- rhizobactin 1021 biosynthesis: 1, 2
- ectoine degradation: 1, 2
- baumannoferrin biosynthesis: 1, 2
- sulfoacetaldehyde degradation II: 1, 3
- cyanuric acid degradation II: 1, 0
- cyanuric acid degradation I: 1, 0
- putrescine degradation II: 1, 6
- bryostatin biosynthesis: 1, 3
- pederin biosynthesis: 1, 3
- PWY-8438: 1, 3
- arsenate detoxification III: 1, 2
- L-glutamate biosynthesis V: 1, 1
- acyl-CoA hydrolysis: 1, 3
- 2-chlorobenzoate degradation: 1, 1
- photosynthesis light reactions: 1, 1
- NADPH to cytochrome c oxidase via plastocyanin: 1, 1
- PWY-8275: 1, 0
- PYR-ACCOA-FROX: 1, 0
- acyl carrier protein activation: 1, 2
- petrobactin biosynthesis: 1, 2
- very long chain fatty acid biosynthesis I: 1, 2
- queuosine biosynthesis: 1, 1
- queuosine biosynthesis II (queuine salvage): 1, 1
- queuosine biosynthesis III (queuosine salvage): 1, 1
- lipoate biosynthesis and incorporation III (Bacillus): 1, 1
- lipoate biosynthesis and incorporation I: 1, 1
- beta myrcene degradation: 1, 6
- Escherichia coli serotype O:86 O antigen biosynthesis: 1, 1
- Escherichia coli serotype O:104 O antigen biosynthesis: 1, 1
- Escherichia coli serotype O:9a O antigen biosynthesis: 1, 1
- Escherichia coli serotype O:77/Salmonella enterica serotype O:6,14 O antigen biosynthesis: 1, 1
- Salmonella enterica serotype O:18 O antigen biosynthesis: 1, 1
- Salmonella enterica serotype O:6,7 O antigen biosynthesis: 1, 1
- Escherichia coli serotype O:15 O antigen biosynthesis: 1, 1
- Escherichia coli serotype O:7 O antigen biosynthesis: 1, 1
- Escherichia coli serotype O:8 O antigen biosynthesis: 1, 1
- Escherichia coli serotype O:55/Salmonella enterica serotype O:50 O antigen biosynthesis: 1, 1
- Escherichia coli serotype O:56 O antigen biosynthesis: 1, 1
- Escherichia coli serotype O:107 O antigen biosynthesis: 1, 1
- Escherichia coli serotype O:117 O antigen biosynthesis: 1, 1
- Escherichia coli serotype O:111/Salmonella enterica serotype O:35 O antigen biosynthesis: 1, 1
- Escherichia coli serotype O:128 O antigen biosynthesis: 1, 1
- Escherichia coli serotype O:157/Salmonella enterica serotype O:30 O antigen biosynthesis: 1, 1
- Escherichia coli serotype O:152 O antigen biosynthesis: 1, 1
- Salmonella enterica serotype O:13 O antigen biosynthesis: 1, 1
- Escherichia coli serotype O:127 O antigen biosynthesis: 1, 1
- Shigella boydii serotype 6 O antigen biosynthesis: 1, 1
- Escherichia coli serotype O:169 O antigen biosynthesis: 1, 1
- Escherichia coli serotype O:183/Shigella boydii serotype O:10 O antigen biosynthesis: 1, 1
- Escherichia coli serotype O:21/Salmonella enterica serotype O:38 O antigen biosynthesis: 1, 1
- Salmonella enterica serotype O:39 O antigen biosynthesis: 1, 1
- Escherichia coli serotype O:71/Salmonella enterica serotype O:28ac O antigen biosynthesis: 1, 1
- Escherichia coli serotype O:51/Salmonella enterica serotype O:57 O antigen biosynthesis: 1, 1
- Escherichia coli serotype O:177 O antigen biosynthesis: 1, 1
- Escherichia coli serotype O:9 O antigen biosynthesis: 1, 1
- Escherichia coli serotype O:2 O antigen biosynthesis: 1, 1
- Escherichia coli serotype O:50 O antigen biosynthesis: 1, 1
- Escherichia coli serotype O:149/Shigella boydii serotype O1 O antigen biosynthesis: 1, 1
- Escherichia coli serotype O:52 O antigen biosynthesis: 1, 1
- Escherichia coli serotype O:49 O antigen biosynthesis: 1, 1
- H. pylori 26695 O-antigen biosynthesis: 1, 1
- nitrogen fixation I (ferredoxin): 1, 2
- nitrogen fixation II (flavodoxin): 1, 2
- hydrogen production V: 1, 9
- L-galactonate degradation: 1, 2
- creatinine degradation III: 1, 1
- CMP-pseudaminate biosynthesis: 1, 3
- 8-oxo-(d)GTP detoxification I: 1, 3
- octaprenyl diphosphate biosynthesis: 1, 1
- malonate decarboxylase activation: 1, 2
- all-trans-decaprenyl diphosphate biosynthesis: 1, 1
- L-arginine degradation VII (arginase 3 pathway): 1, 1
- L-ornithine degradation I (L-proline biosynthesis): 1, 1
- L-proline biosynthesis II (from arginine): 1, 1
- L-malate degradation I: 1, 2
- nitrate reduction I (denitrification): 1, 3
- nitrate reduction VII (denitrification): 1, 3
- nitrate reduction III (dissimilatory): 1, 3
- nitrate reduction VIII (dissimilatory): 1, 3
- 4-toluenecarboxylate degradation: 1, 3
- phenazine-1-carboxylate biosynthesis: 1, 5
- validamycin biosynthesis: 1, 5
- L-rhamnose degradation III: 1, 5
- D-threitol degradation: 1, 5
- L-threitol degradation: 1, 5
- erythritol degradation II: 1, 5
- erythritol degradation I: 1, 5
- D-apionate degradation II (RLP decarboxylase): 1, 5
- D-apionate degradation I (xylose isomerase family decarboxylase): 1, 5
- diazepinomicin biosynthesis: 1, 5
- dimethylsulfoniopropanoate biosynthesis III (algae and phytoplankton): 1, 4
- cellulose biosynthesis: 1, 4
- pectin degradation I: 1, 1
- dimethyl sulfoxide degradation: 1, 5
- phosphatidylinositol biosynthesis I (bacteria): 1, 1
- di-myo-inositol phosphate biosynthesis: 1, 1
- mycothiol biosynthesis: 1, 1
- choline degradation III: 1, 3
- 5,6-dimethylbenzimidazole biosynthesis II (anaerobic): 1, 1
- PWY-8095: 1, 1
- PWY-8096: 1, 1
- PWY-8097: 1, 1
- sulfoquinovose degradation I: 1, 1
- sulfoquinovose degradation VI: 1, 1
- PWY-8431: 1, 0
- NA-TRANSLOCATING-RNF: 1, 3
- (1,4)-beta-D-xylan degradation: 1, 5
- trehalose biosynthesis V: 1, 1
- D-lactate to cytochrome bo oxidase electron transfer: 1, 5
- SKATOLE-PWY-GS: 1, 3

Biomass reaction Bacterial Gram-negative biomass reaction: 34.9229 H2O + 0.00338811 TPP + 0.00338811 Riboflavin + 0.00729445 Fe2+ + 0.00729445 fe3 + 40.1655 ATP + 0.00338811 NAD + 0.00338811 GSH + 0.00338811 NADP + 0.249808 L-Glutamate + 0.249808 L-Glutamine + 0.00338811 CoA + 0.136423 UTP + 0.00338811 FAD + 0.00338811 Pyridoxal phosphate + 0.145888 L-Methionine + 0.00338811 S-Adenosyl-L-methionine + 0.204842 L-Serine + 0.487625 L-Alanine + 0.00338811 Heme + 0.203372 GTP + 0.228824 L-Aspartate + 0.581552 Glycine + 0.325749 L-Lysine + 0.228824 L-Asparagine + 0.00729445 Sulfate + 0.280784 L-Arginine + 0.126318 CTP + 0.00338811 Putrescine + 0.0539585 L-Tryptophan + 0.175865 L-Phenylalanine + 0.130899 L-Tyrosine + 0.240815 L-Threonine + 0.0869331 L-Cysteine + 0.00338811 Tetrahydrofolate + 0.00338811 10-Formyltetrahydrofolate + 0.00338811 5-Methyltetrahydrofolate + 0.427671 L-Leucine + 0.0246833 dATP + 0.0899308 L-Histidine + 0.401691 L-Valine + 0.209839 L-Proline + 0.0254861 dCTP + 0.0254861 dGTP + 0.00338811 Spermidine + 0.0246833 TTP + 0.275788 L-Isoleucine + 0.00338811 Siroheme + 0.00729445 Cl- + 0.013799 Bactoprenyl diphosphate + 0.00729445 Mn2+ + 0.00729445 Zn2+ + 0.00729445 Co2+ + 0.00338811 ACP + 0.00729445 Ca2+ + 0.00729445 Cu2+ + 0.00729445 K+ + 0.00338811 Calomide + 0.00338811 Menaquinone 8 + 0.00338811 2-Demethylmenaquinone 8 + 0.0104044 Phosphatidylglycerol dioctadecanoyl + 0.0104044 phosphatidylethanolamine dioctadecanoyl + 0.0104044 Diisoheptadecanoylphosphatidylethanolamine + 0.0104044 Dianteisoheptadecanoylphosphatidylethanolamine + 0.0104044 Diisoheptadecanoylphosphatidylglycerol + 0.0104044 Dianteisoheptadecanoylphosphatidylglycerol + 0.00729445 Mg + 0.0104044 Stearoylcardiolipin (B. subtilis) + 0.0104044 Isoheptadecanoylcardiolipin (B. subtilis) + 0.0104044 Anteisoheptadecanoylcardiolipin (B. subtilis) + 0.013799 core oligosaccharide lipid A + 0.013799 Peptidoglycan polymer (n subunits) => 0.731928 PPi + 39.9927 Phosphate + 40 H+ + 40 ADP + 0.00338811 Cobinamide + 0.00338811 apo-ACP + 0.00338811 Dimethylbenzimidazole + 0.013799 Peptidoglycan polymer (n-1 subunits) + Biomass